GCA_000020225.1 (dienerlab/2026_strain_course): palmitate biosynthesis II (type II fatty acid synthase)
Organism: an organism or community that the file does not name
114 reactions and 8 genes.

reaction | equation | compartment | EC | gene rule | PMID
Butanoate:CoA ligase (AMP-forming) | ATP + CoA + Butyrate -> PPi + H+ + AMP + Butyryl-CoA | cytosol | 6.2.1.2, 6.2.1.3 | - | -
Palmitate:CoA ligase (AMP-forming) | ATP + CoA + Palmitate -> PPi + H+ + AMP + Palmitoyl-CoA | cytosol | 6.2.1.2, 6.2.1.3 | - | -
FACOAL140(ISO) | ATP + CoA + fa1 -> PPi + AMP + fa1coa | cytosol | 6.2.1.2, 6.2.1.3 | - | -
FACOAL150(anteiso) | ATP + CoA + fa4 -> PPi + AMP + fa4coa | cytosol | 6.2.1.2, 6.2.1.3 | - | -
FACOAL150(ISO) | ATP + CoA + fa3 -> PPi + AMP + fa3coa | cytosol | 6.2.1.2, 6.2.1.3 | - | -
FACOAL160(ISO) | ATP + CoA + fa6 -> PPi + AMP + fa6coa | cytosol | 6.2.1.2, 6.2.1.3 | - | -
FACOAL170(anteiso) | ATP + CoA + fa12 -> PPi + AMP + fa12coa | cytosol | 6.2.1.2, 6.2.1.3 | - | -
FACOAL170(ISO) | ATP + CoA + fa11 -> PPi + AMP + fa11coa | cytosol | 6.2.1.2, 6.2.1.3 | - | -
Dodecanoyl-[acyl-carrier protein]:malonyl-CoA C-acyltransferase(decarboxylating, oxoacyl- and enoyl-reducing) | H+ + NADH + (2E)-Dodecenoyl-[acp] -> NAD + Dodecanoyl-ACP | cytosol | 1.3.1.9 | CP001071_1_1645 | -
dodecanoyl-[acyl-carrier-protein]:malonyl-[acyl-carrier-protein] C-acyltransferase (decarboxylating) | H+ + Dodecanoyl-ACP + Malonyl-acyl-carrierprotein- -> CO2 + 3-oxotetradecanoyl-acp + ACP | cytosol | 2.3.1.179, 2.3.1.41 | CP001071_1_1329 or CP001071_1_635 | -
(3R)-3-Hydroxytetradecanoyl-[acyl-carrier-protein]:NADP+ oxidoreductase | NADP + HMA <-> H+ + NADPH + 3-oxotetradecanoyl-acp | cytosol | 1.1.1.100 | - | -
Dodecanoyl-[acyl-carrier-protein] hydrolase | H2O + Dodecanoyl-ACP -> H+ + ACP + ddca | cytosol | 3.1.2.21 | CP001071_1_1087 or CP001071_1_1099 or CP001071_1_1849 or CP001071_1_879 | -
acyl-coenzyme A ligase | ATP + CoA + ddca -> PPi + H+ + AMP + Lauroyl-CoA | cytosol | 6.2.1.2, 6.2.1.3 | - | -
(3R)-3-Hydroxybutanoyl-[acyl-carrier-protein] hydro-lyase | (R)-3-Hydroxybutanoyl-[acyl-carrier protein] -> H2O + But-2-enoyl-[acyl-carrier protein] | cytosol | 4.2.1.59 | CP001071_1_1928 | -
Butyryl-[acyl-carrier protein]:malonyl-CoA C-acyltransferase(decarboxylating, oxoacyl- and enoyl-reducing) | H+ + NADH + But-2-enoyl-[acyl-carrier protein] -> NAD + Butyryl-ACP | cytosol | 1.3.1.9 | CP001071_1_1645 | -
butyryl-[acyl-carrier protein]:malonyl-[acyl-carrier-protein] C-acyltransferase (decarboxylating) | H+ + Butyryl-ACP + Malonyl-acyl-carrierprotein- -> CO2 + 3-Oxohexanoyl-[acp] + ACP | cytosol | 2.3.1.179, 2.3.1.41 | CP001071_1_1329 or CP001071_1_635 | -
(3R)-3-Hydroxyhexanoyl-[acyl-carrier-protein]:NADP+ oxidoreductase | NADP + D-3-Hydroxyhexanoyl-[acp] <-> H+ + NADPH + 3-Oxohexanoyl-[acp] | cytosol | 1.1.1.100 | - | -
3-hydroxyacyl-[acyl-carrier-protein] dehydratase (n-C4:0) | (R)-3-Hydroxyacyl-[acyl-carrier protein] <-> H2O + But-2-enoyl-[acyl-carrier protein] | cytosol | 4.2.1.59 | CP001071_1_1928 | -
(3R)-3-Hydroxybutanoyl-[acyl-carrier-protein] hydro-lyase | D-3-Hydroxyhexanoyl-[acp] <-> H2O + (2E)-Hexenoyl-[acp] | cytosol | 4.2.1.59 | CP001071_1_1928 | -
Hexanoyl-[acyl-carrier protein]:malonyl-CoA C-acyltransferase(decarboxylating, oxoacyl- and enoyl-reducing) | H+ + NADH + (2E)-Hexenoyl-[acp] -> NAD + Hexanoyl-ACP | cytosol | 1.3.1.9 | CP001071_1_1645 | -
hexanoyl-[acyl-carrier protein]:malonyl-[acyl-carrier-protein] C-acyltransferase (decarboxylating) | H+ + Hexanoyl-ACP + Malonyl-acyl-carrierprotein- -> CO2 + 3-oxooctanoyl-acp + ACP | cytosol | 2.3.1.179, 2.3.1.41 | CP001071_1_1329 or CP001071_1_635 | -
(3R)-3-Hydroxyoctanoyl-[acyl-carrier-protein]:NADP+ oxidoreductase | NADP + (R)-3-Hydroxyoctanoyl-[acyl-carrier protein] <-> H+ + NADPH + 3-oxooctanoyl-acp | cytosol | 1.1.1.100 | - | -
(3R)-3-Hydroxypalmitoyl-[acyl-carrier-protein] hydro-lyase | R-3-hydroxypalmitoyl-acyl-carrierprotein- <-> H2O + (2E)-Hexadecenoyl-[acp] | cytosol | 4.2.1.59 | CP001071_1_1928 | -
Hexadecanoyl-[acyl-carrier protein]:malonyl-CoA C-acyltransferase(decarboxylating, oxoacyl- and enoyl-reducing) | H+ + NADH + (2E)-Hexadecenoyl-[acp] -> NAD + hexadecanoyl-acp | cytosol | 1.3.1.9 | CP001071_1_1645 | -
trans hexadecenoyl-[acp] reductase | H+ + NADH + (2E)-Hexadecenoyl-[acp] -> NAD + Palmitoyl-ACP | cytosol | 1.3.1.9 | CP001071_1_1645 | -
3-oxoacyl-[acyl-carrier-protein] synthase (n-C18:0) | H+ + Malonyl-acyl-carrierprotein- + Palmitoyl-ACP -> CO2 + ACP + 3-Oxooctadecanoyl-[acyl-carrier protein] | cytosol | 2.3.1.179, 2.3.1.41 | CP001071_1_1329 | -
3-oxoacyl-[acyl-carrier-protein] reductase (n-C18:0) | H+ + NADPH + 3-Oxooctadecanoyl-[acyl-carrier protein] <-> NADP + R-3-Hydroxyoctadecanoyl-acyl-carrierprotein- | cytosol | 1.1.1.100 | - | -
3-hydroxyacyl-[acyl-carrier-protein] dehydratase (n-C18:0) | R-3-Hydroxyoctadecanoyl-acyl-carrierprotein- -> H2O + trans-octadec-2-enoyl-[acyl-carrier protein] | cytosol | 4.2.1.59 | CP001071_1_1928 | -
(3R)-3-Hydroxybutanoyl-[acyl-carrier-protein] hydro-lyase | (R)-3-Hydroxyoctanoyl-[acyl-carrier protein] -> H2O + (2E)-Octenoyl-[acp] | cytosol | 4.2.1.59 | CP001071_1_1928 | -
Octanoyl-[acyl-carrier protein]:malonyl-CoA C-acyltransferase(decarboxylating, oxoacyl- and enoyl-reducing) | H+ + NADH + (2E)-Octenoyl-[acp] -> NAD + Octanoyl-ACP | cytosol | 1.3.1.9 | CP001071_1_1645 | -
Octanoyl-[acyl-carrier protein]:malonyl-[acyl-carrier-protein] C-acyltransferase (decarboxylating) | H+ + Octanoyl-ACP + Malonyl-acyl-carrierprotein- -> CO2 + 3-oxodecanoyl-acp + ACP | cytosol | 2.3.1.179, 2.3.1.41 | CP001071_1_1329 or CP001071_1_635 | -
(3R)-3-Hydroxydecanoyl-[acyl-carrier-protein]:NADP+ oxidoreductase | H+ + NADPH + 3-oxodecanoyl-acp -> NADP + (R)-3-Hydroxydecanoyl-[acyl-carrier protein] | cytosol | 1.1.1.100 | - | -
(3R)-3-Hydroxybutanoyl-[acyl-carrier-protein] hydro-lyase | (R)-3-Hydroxydecanoyl-[acyl-carrier protein] <-> H2O + (2E)-Decenoyl-[acp] | cytosol | 4.2.1.59 | CP001071_1_1928 | -
Decanoyl-[acyl-carrier protein]:malonyl-CoA C-acyltransferase(decarboxylating, oxoacyl- and enoyl-reducing) | H+ + NADH + (2E)-Decenoyl-[acp] -> NAD + Decanoyl-ACP | cytosol | 1.3.1.9 | CP001071_1_1645 | -
Decanoyl-[acyl-carrier protein]:malonyl-[acyl-carrier-protein] C-acyltransferase (decarboxylating) | H+ + Decanoyl-ACP + Malonyl-acyl-carrierprotein- -> CO2 + 3-oxododecanoyl-acp + ACP | cytosol | 2.3.1.179, 2.3.1.41 | CP001071_1_1329 or CP001071_1_635 | -
(3R)-3-Hydroxydodecanoyl-[acyl-carrier-protein]:NADP+ oxidoreductase | NADP + D-3-Hydroxydodecanoyl-[acp] <-> H+ + NADPH + 3-oxododecanoyl-acp | cytosol | 1.1.1.100 | - | -
fatty-acyl-ACP hydrolase | H2O + Decanoyl-ACP -> H+ + ACP + Decanoate | cytosol | 3.1.2.14 | - | -
fatty-acid--CoA ligase (decanoate), peroxisomal | ATP + CoA + Decanoate -> PPi + H+ + AMP + Decanoyl-CoA | cytosol | 6.2.1.2, 6.2.1.3 | - | -
fatty-acyl-ACP hydrolase | H2O + Octanoyl-ACP -> H+ + ACP + octanoate | cytosol | 3.1.2.14 | - | -
octanoyl-CoA ligase | ATP + CoA + octanoate -> PPi + H+ + AMP + Octanoyl-CoA | cytosol | 6.2.1.2, 6.2.1.3 | - | -
(3R)-3-Hydroxypalmitoyl-[acyl-carrier-protein] hydro-lyase | HMA <-> H2O + (2E)-Tetradecenoyl-[acp] | cytosol | 4.2.1.59 | CP001071_1_1928 | -
Tetradecanoyl-[acyl-carrier protein]:malonyl-CoA C-acyltransferase(decarboxylating, oxoacyl- and enoyl-reducing) | H+ + NADH + (2E)-Tetradecenoyl-[acp] -> NAD + Myristoyl-ACP | cytosol | 1.3.1.9 | CP001071_1_1645 | -
Tetradecanoyl-[acyl-carrier protein]:malonyl-[acyl-carrier-protein] C-acyltransferase (decarboxylating) | H+ + Myristoyl-ACP + Malonyl-acyl-carrierprotein- -> CO2 + 3-oxohexadecanoyl-acp + ACP | cytosol | 2.3.1.179, 2.3.1.41 | CP001071_1_1329 or CP001071_1_635 | -
(3R)-3-Hydroxypalmitoyl-[acyl-carrier-protein]:NADP+ oxidoreductase | NADP + R-3-hydroxypalmitoyl-acyl-carrierprotein- <-> H+ + NADPH + 3-oxohexadecanoyl-acp | cytosol | 1.1.1.100 | - | -
fatty-acyl-ACP hydrolase | H2O + Myristoyl-ACP -> H+ + ACP + Myristic acid | cytosol | 3.1.2.14 | - | -
acyl-coenzyme A ligase | ATP + CoA + Myristic acid -> PPi + H+ + AMP + Myristoyl-CoA | cytosol | 6.2.1.2, 6.2.1.3 | - | -
(3R)-3-Hydroxybutanoyl-[acyl-carrier protein]:NADP+ oxidoreductase | NADP + (R)-3-Hydroxybutanoyl-[acyl-carrier protein] <-> H+ + NADPH + Acetoacetyl-ACP | cytosol | 1.1.1.100 | - | -
Acyl-[acyl-carrier-protein]:malonyl-[acyl-carrier-protein] C-acyltransferase (decarboxylating) | H+ + Malonyl-acyl-carrierprotein- + Acetyl-ACP -> CO2 + Acetoacetyl-ACP + ACP | cytosol | 2.3.1.179, 2.3.1.41 | CP001071_1_1329 or CP001071_1_635 | -
4-methyl-3-oxo-hexanoyl-ACP:NADP+ oxidoreductase | H+ + NADPH + 4-methyl-3-oxo-hexanoyl-ACP <-> NADP + 4-methyl-3-hydroxy-hexanoyl-ACP | cytosol | 1.1.1.100 | - | -
6-methyl-3-oxo-octanoyl-ACP:NADP+ oxidoreductase | H+ + NADPH + 6-methyl-3-oxo-octanoyl-ACP <-> NADP + 6-methyl-3-hydroxy-octanoyl-ACP | cytosol | 1.1.1.100 | - | -
8-methyl-3-oxo-decanoyl-ACP:NADP+ oxidoreductase | H+ + NADPH + 8-methyl-3-oxo-decanoyl-ACP <-> NADP + 8-methyl-3-hydroxy-decanoyl-ACP | cytosol | 1.1.1.100 | - | -
10-methyl-3-oxo-dodecanoyl-ACP:NADP+ oxidoreductase | H+ + NADPH + 10-methyl-3-oxo-dodecanoyl-ACP <-> NADP + 10-methyl-3-hydroxy-dodecanoyl-ACP | cytosol | 1.1.1.100 | - | -
12-methyl-3-oxo-tetra-decanoyl-ACP:NADP+ oxidoreductase | H+ + NADPH + 12-methyl-3-oxo-tetra-decanoyl-ACP <-> NADP + 12-methyl-3-hydroxy-tetra-decanoyl-ACP | cytosol | 1.1.1.100 | - | -
14-methyl-3-oxo-hexa-decanoyl-ACP:NADP+ oxidoreductase | H+ + NADPH + 14-methyl-3-oxo-hexa-decanoyl-ACP <-> NADP + 14-methyl-3-hydroxy-hexa-decanoyl-ACP | cytosol | 1.1.1.100 | - | -
5-methyl-3-oxo-hexanoyl-ACP:NADP+ oxidoreductase | H+ + NADPH + 5-methyl-3-oxo-hexanoyl-ACP <-> NADP + 5-methyl-3-hydroxy-hexanoyl-ACP | cytosol | 1.1.1.100 | - | -
7-methyl-3-oxo-octanoyl-ACP:NADP+ oxidoreductase | H+ + NADPH + 7-methyl-3-oxo-octanoyl-ACP <-> NADP + 7-methyl-3-hydroxy-octanoyl-ACP | cytosol | 1.1.1.100 | - | -
9-methyl-3-oxo-decanoyl-ACP:NADP+ oxidoreductase | H+ + NADPH + 9-methyl-3-oxo-decanoyl-ACP <-> NADP + 9-methyl-3-hydroxy-decanoyl-ACP | cytosol | 1.1.1.100 | - | -
11-methyl-3-oxo-dodecanoyl-ACP:NADP+ oxidoreductase | H+ + NADPH + 11-methyl-3-oxo-dodecanoyl-ACP <-> NADP + 11-methyl-3-hydroxy-dodecanoyl-ACP | cytosol | 1.1.1.100 | - | -
13-methyl-3-oxo-tetra-decanoyl-ACP:NADP+ oxidoreductase | H+ + NADPH + 13-methyl-3-oxo-tetra-decanoyl-ACP <-> NADP + 13-methyl-3-hydroxy-tetra-decanoyl-ACP | cytosol | 1.1.1.100 | - | -
15-methyl-3-oxo-hexa-decanoyl-ACP:NADP+ oxidoreductase | H+ + NADPH + 15-methyl-3-oxo-hexa-decanoyl-ACP <-> NADP + 15-methyl-3-hydroxy-hexa-decanoyl-ACP | cytosol | 1.1.1.100 | - | -
4-methyl-3-oxo-pentanoyl-ACP:NADP+ oxidoreductase | H+ + NADPH + 4-methyl-3-oxo-pentanoyl-ACP <-> NADP + 4-methyl-3-hydroxy-pentanoyl-ACP | cytosol | 1.1.1.100 | - | -
6-methyl-3-oxo-heptanoyl-ACP:NADP+ oxidoreductase | H+ + NADPH + 6-methyl-3-oxo-heptanoyl-ACP <-> NADP + 6-methyl-3-hydroxy-heptanoyl-ACP | cytosol | 1.1.1.100 | - | -
8-methyl-3-oxo-nonanoyl-ACP:NADP+ oxidoreductase | H+ + NADPH + 8-methyl-3-oxo-nonanoyl-ACP <-> NADP + 8-methyl-3-hydroxy-nonanoyl-ACP | cytosol | 1.1.1.100 | - | -
10-methyl-3-oxo-undecanoyl-ACP:NADP+ oxidoreductase | H+ + NADPH + 10-methyl-3-oxo-undecanoyl-ACP <-> NADP + 10-methyl-3-hydroxy-undecanoyl-ACP | cytosol | 1.1.1.100 | - | -
12-methyl-3-oxo-tridecanoyl-ACP:NADP+ oxidoreductase | H+ + NADPH + 12-methyl-3-oxo-tridecanoyl-ACP <-> NADP + 12-methyl-3-hydroxy-tridecanoyl-ACP | cytosol | 1.1.1.100 | - | -
14-methyl-3-oxo-pentadecanoyl-ACP:NADP+ oxidoreductase | H+ + NADPH + 14-methyl-3-oxo-pentadecanoyl-ACP <-> NADP + 14-methyl-3-hydroxy-pentadecanoyl-ACP | cytosol | 1.1.1.100 | - | -
3-Hydroxyoctodecanoyl-ACP:NADP+ oxidoreductase | H+ + NADPH + 3-Oxooctodecanoyl-ACP <-> NADP + 3-Hydroxyoctodecanoyl-ACP | cytosol | 1.1.1.100 | - | -
acyl-[acyl-carrier-protein]:NAD+ oxidoreductase | H+ + NADH + trans-2,3-Dehydroacyl-[acyl-carrier protein] -> NAD + Acyl-[acyl-carrier protein] | cytosol | 1.3.1.9 | CP001071_1_1645 | -
(3R)-3-Hydroxypalmitoyl-[acyl-carrier protein] hydro-lyase | R-3-hydroxypalmitoyl-acyl-carrierprotein- <-> H2O + 2-Hexadecenoyl-[acyl-carrier protein] | cytosol | 4.2.1.59 | CP001071_1_1928 | -
rxn07579 | H+ + NADH + (2E)-Octadecenoyl-[acp] -> NAD + Stearoyl-[acyl-carrier protein] | cytosol | 1.3.1.9 | CP001071_1_1645 | -
RXN-9548 | H2O + Stearoyl-[acyl-carrier protein] -> H+ + ACP + ocdca | cytosol | 3.1.2.14 | - | -
acyl-coenzyme A ligase | ATP + CoA + ocdca -> PPi + H+ + AMP + strcoa | cytosol | 6.2.1.2, 6.2.1.3 | - | -
3-oxoacyl-[acyl-carrier-protein] synthase (n-C12:1) | H+ + Malonyl-acyl-carrierprotein- + cis-dec-3-enoyl-[acyl-carrier protein] -> CO2 + ACP + 3-oxo-cis-dodec-5-enoyl-[acyl-carrier protein] | cytosol | 2.3.1.179, 2.3.1.41 | CP001071_1_1329 | -
3-oxoacyl-[acyl-carrier-protein] reductase (n-C12:1) | H+ + NADPH + 3-oxo-cis-dodec-5-enoyl-[acyl-carrier protein] <-> NADP + (R)-3-hydroxy-cis-dodec-5-enoyl-[acyl-carrier protein] | cytosol | 1.1.1.100 | - | -
3-hydroxyacyl-[acyl-carrier-protein] dehydratase (n-C12:1) | (R)-3-hydroxy-cis-dodec-5-enoyl-[acyl-carrier protein] -> H2O + trans-3-cis-5-dodecenoyl-[acyl-carrier protein] | cytosol | 4.2.1.59 | CP001071_1_1928 | -
enoyl-[acyl-carrier-protein] reductase (NADH) (n-C12:1) | H+ + NADH + trans-3-cis-5-dodecenoyl-[acyl-carrier protein] <-> NAD + cis-dodec-5-enoyl-[acyl-carrier protein] | cytosol | 1.3.1.9 | CP001071_1_1645 | -
3-oxoacyl-[acyl-carrier-protein] synthase (n-C14:1) | H+ + Malonyl-acyl-carrierprotein- + cis-dodec-5-enoyl-[acyl-carrier protein] -> CO2 + ACP + 3-oxo-cis-myristol-7-eoyl-[acyl-carrier protein] | cytosol | 2.3.1.179, 2.3.1.41 | CP001071_1_1329 | -
3-oxoacyl-[acyl-carrier-protein] reductase (n-C14:1) | H+ + NADPH + 3-oxo-cis-myristol-7-eoyl-[acyl-carrier protein] <-> NADP + (R)-3-hydroxy-cis-myristol-7-eoyl-[acyl-carrier protein] | cytosol | 1.1.1.100 | - | -
3-hydroxyacyl-[acyl-carrier-protein] dehydratase (n-C14:1) | (R)-3-hydroxy-cis-myristol-7-eoyl-[acyl-carrier protein] -> H2O + trans-3-cis-7-myristoleoyl-[acyl-carrier protein] | cytosol | 4.2.1.59 | CP001071_1_1928 | -
enoyl-[acyl-carrier-protein] reductase (NADH) (n-C14:1) | H+ + NADH + trans-3-cis-7-myristoleoyl-[acyl-carrier protein] <-> NAD + Tetradecenoyl-ACP | cytosol | 1.3.1.9 | CP001071_1_1645 | -
3-oxoacyl-[acyl-carrier-protein] synthase (n-C16:1) | H+ + Malonyl-acyl-carrierprotein- + Tetradecenoyl-ACP -> CO2 + ACP + 3-oxo-cis-palm-9-eoyl-[acyl-carrier protein] | cytosol | 2.3.1.179, 2.3.1.41 | CP001071_1_1329 | -
3-oxoacyl-[acyl-carrier-protein] reductase (n-C16:1) | H+ + NADPH + 3-oxo-cis-palm-9-eoyl-[acyl-carrier protein] <-> NADP + (R)-3-hydroxy-cis-palm-9-eoyl-[acyl-carrier protein] | cytosol | 1.1.1.100 | - | -
3-hydroxyacyl-[acyl-carrier-protein] dehydratase (n-C16:1) | (R)-3-hydroxy-cis-palm-9-eoyl-[acyl-carrier protein] -> H2O + trans-3-cis-9-palmitoleoyl-[acyl-carrier protein] | cytosol | 4.2.1.59 | CP001071_1_1928 | -
enoyl-[acyl-carrier-protein] reductase (NADH) (n-C16:1) | H+ + NADH + trans-3-cis-9-palmitoleoyl-[acyl-carrier protein] <-> NAD + Hexadecenoyl-ACP | cytosol | 1.3.1.9 | CP001071_1_1645 | -
3-oxoacyl-[acyl-carrier-protein] synthase (n-C18:1) | H+ + Malonyl-acyl-carrierprotein- + Hexadecenoyl-ACP -> CO2 + ACP + 3-oxo-cis-vacc-11-enoyl-[acyl-carrier protein] | cytosol | 2.3.1.179, 2.3.1.41 | CP001071_1_1329 | -
3-oxoacyl-[acyl-carrier-protein] reductase (n-C18:1) | H+ + NADPH + 3-oxo-cis-vacc-11-enoyl-[acyl-carrier protein] <-> NADP + (R)-3-hydroxy-cis-vacc-11-enoyl-[acyl-carrier protein] | cytosol | 1.1.1.100 | - | -
3-hydroxyacyl-[acyl-carrier-protein] dehydratase (n-C18:1) | (R)-3-hydroxy-cis-vacc-11-enoyl-[acyl-carrier protein] -> H2O + trans-3-cis-11-vacceoyl-[acyl-carrier protein] | cytosol | 4.2.1.59 | CP001071_1_1928 | -
enoyl-[acyl-carrier-protein] reductase (NADH) (n-C18:1) | H+ + NADH + trans-3-cis-11-vacceoyl-[acyl-carrier protein] <-> NAD + Octadecenoyl-ACP | cytosol | 1.3.1.9 | CP001071_1_1645 | -
fatty-acid-CoA ligase (decanoate transport via vectoral Co-A coupling) | ATP [cytosol] + CoA [cytosol] + H+ [extracellular space] + Decanoate [extracellular space] -> PPi [cytosol] + 2 H+ [cytosol] + AMP [cytosol] + Decanoyl-CoA [cytosol] | several | 6.2.1.2, 6.2.1.3 | - | -
fatty-acid-CoA ligase (dodecanoate transport via vectoral Co-A coupling) | ATP [cytosol] + CoA [cytosol] + H+ [extracellular space] + ddca [extracellular space] -> PPi [cytosol] + 2 H+ [cytosol] + AMP [cytosol] + Lauroyl-CoA [cytosol] | several | 6.2.1.2, 6.2.1.3 | - | -
fatty-acid-CoA ligase (tetradecanoate transport via vectoral Co-A coupling) | ATP [cytosol] + CoA [cytosol] + H+ [extracellular space] + Myristic acid [extracellular space] -> PPi [cytosol] + 2 H+ [cytosol] + AMP [cytosol] + Myristoyl-CoA [cytosol] | several | 6.2.1.2, 6.2.1.3 | - | -
fatty-acid-CoA ligase (tetradecenoate transport via vectoral Co-A coupling) | ATP [cytosol] + CoA [cytosol] + H+ [extracellular space] + tetradecenoate [extracellular space] -> PPi [cytosol] + H+ [cytosol] + AMP [cytosol] + Tetradecenoyl-CoA [cytosol] | several | 6.2.1.2, 6.2.1.3 | - | -
fatty-acid-CoA ligase (hexadecanoate transport via vectoral Co-A coupling) | ATP [cytosol] + CoA [cytosol] + H+ [extracellular space] + Palmitate [extracellular space] -> PPi [cytosol] + 2 H+ [cytosol] + AMP [cytosol] + Palmitoyl-CoA [cytosol] | several | 6.2.1.2, 6.2.1.3 | - | -
fatty-acid-CoA ligase (hexadecenoate transport via vectoral Co-A coupling) | ATP [cytosol] + CoA [cytosol] + H+ [extracellular space] + hexadecenoate [extracellular space] -> PPi [cytosol] + H+ [cytosol] + AMP [cytosol] + Hexadecenoyl-CoA [cytosol] | several | 6.2.1.2, 6.2.1.3 | - | -
fatty-acid-CoA ligase (octadecanoate transport via vectoral Co-A coupling) | ATP [cytosol] + CoA [cytosol] + H+ [extracellular space] + ocdca [extracellular space] -> PPi [cytosol] + 2 H+ [cytosol] + AMP [cytosol] + strcoa [cytosol] | several | 6.2.1.2, 6.2.1.3 | - | -
fatty-acid-CoA ligase (octadecenoate transport via vectoral Co-A coupling) | ATP [cytosol] + CoA [cytosol] + H+ [extracellular space] + octadecenoate [extracellular space] -> PPi [cytosol] + H+ [cytosol] + AMP [cytosol] + Octadecenoyl-CoA [cytosol] | several | 6.2.1.2, 6.2.1.3 | - | -
fatty-acid-CoA ligase (hexanoate transport via vectoral Co-A coupling) | ATP [cytosol] + CoA [cytosol] + H+ [extracellular space] + Hexanoate [extracellular space] -> PPi [cytosol] + 2 H+ [cytosol] + AMP [cytosol] + Hexanoyl-CoA [cytosol] | several | 6.2.1.2, 6.2.1.3 | - | -
fatty-acid-CoA ligase (octanoate transport via vectoral Co-A coupling) | ATP [cytosol] + CoA [cytosol] + H+ [extracellular space] + octanoate [extracellular space] -> PPi [cytosol] + 2 H+ [cytosol] + AMP [cytosol] + Octanoyl-CoA [cytosol] | several | 6.2.1.2, 6.2.1.3 | - | -
fatty-acid--CoA ligase (octadecynoate) | ATP + CoA + octadecynoate -> PPi + AMP + Octadecynoyl-CoA | cytosol | 6.2.1.2, 6.2.1.3 | - | -
fatty-acyl-ACP hydrolase | H2O + Octadecanoyl-ACP -> H+ + ACP + ocdca | cytosol | 3.1.2.14 | - | -
fatty-acid--CoA ligase (Iso-C16:1) | ATP + CoA + Fatty acid (Iso-C16:1) <-> PPi + H+ + AMP + Iso-C16:1 CoA | cytosol | 6.2.1.2, 6.2.1.3 | - | -
fatty-acid--CoA ligase (anteiso-C17:1) | ATP + CoA + Fatty acid (Anteiso-C17:1) <-> PPi + H+ + AMP + Anteiso-C17:1 CoA | cytosol | 6.2.1.2, 6.2.1.3 | - | -
fatty-acid--CoA ligase (Iso-C17:1) | ATP + CoA + Fatty acid (Iso-C17:1) <-> PPi + H+ + AMP + Iso-C17:1 CoA | cytosol | 6.2.1.2, 6.2.1.3 | - | -
fatty-acid--CoA ligase (Iso-C14:0) | ATP + CoA + fa1 -> PPi + AMP + Iso-C14:0 CoA | cytosol | 6.2.1.2, 6.2.1.3 | - | -
fatty-acid--CoA ligase (anteiso-C15:0) | ATP + CoA + fa4 -> PPi + AMP + Anteiso-C15:0 CoA | cytosol | 6.2.1.2, 6.2.1.3 | - | -
fatty-acid--CoA ligase (Iso-C15:0) | ATP + CoA + fa3 -> PPi + AMP + Iso-C15:0 CoA | cytosol | 6.2.1.2, 6.2.1.3 | - | -
fatty-acid--CoA ligase (Iso-C16:0) | ATP + CoA + fa6 -> PPi + AMP + Iso-C16:0 CoA | cytosol | 6.2.1.2, 6.2.1.3 | - | -
fatty-acid--CoA ligase (Iso-C17:0) | ATP + CoA + fa11 -> PPi + AMP + Iso-C17:0 CoA | cytosol | 6.2.1.2, 6.2.1.3 | - | -
acyl coa transferase (c18:1(c9)) | ATP + CoA + Oleate -> PPi + H+ + AMP + cis-octadec-9-enoyl-coa | cytosol | 6.2.1.2, 6.2.1.3 | - | -
b-ketoacyl synthetase (Iso-C14:0) | 12 H+ + 8 NADPH + 4 Malonyl-acyl-carrierprotein- + Iso-C6:0 ACP -> 4 H2O + 4 CO2 + 8 NADP + 4 ACP + Iso-C14:0 ACP | cytosol | 2.3.1.179, 2.3.1.41 | CP001071_1_1329 | -
b-ketoacyl synthetase (Iso-C15:0) | 12 H+ + 8 NADPH + 4 Malonyl-acyl-carrierprotein- + Iso-C7:0 ACP -> 4 H2O + 4 CO2 + 8 NADP + 4 ACP + iso-C15:0 ACP | cytosol | 2.3.1.179, 2.3.1.41 | CP001071_1_1329 | -
b-ketoacyl synthetase (C15:0) | 15 H+ + 10 NADPH + 5 Malonyl-acyl-carrierprotein- + Fatty Acid (n-C5:0 ACP) -> 5 H2O + 5 CO2 + 10 NADP + 5 ACP + pentadecanoyl-ACP (n-C15:0ACP) | cytosol | 2.3.1.179, 2.3.1.41 | CP001071_1_1329 | -
b-ketoacyl synthetase (Iso-C16:0) | 15 H+ + 10 NADPH + 5 Malonyl-acyl-carrierprotein- + Iso-C6:0 ACP -> 5 H2O + 5 CO2 + 10 NADP + 5 ACP + Iso-C16:0 ACP | cytosol | 2.3.1.179, 2.3.1.41 | CP001071_1_1329 | -
b-ketoacyl synthetase (C17:0) | 18 H+ + 12 NADPH + 6 Malonyl-acyl-carrierprotein- + Fatty Acid (n-C5:0 ACP) -> 6 H2O + 6 CO2 + 12 NADP + 6 ACP + heptadecanoyl-ACP (n-C17:0ACP) | cytosol | 2.3.1.179, 2.3.1.41 | CP001071_1_1329 | -

Genes: CP001071_1_1645, CP001071_1_1928, CP001071_1_1329, CP001071_1_635, CP001071_1_1087, CP001071_1_1099, CP001071_1_1849, CP001071_1_879